One subsystem of iPC815 (SBRG/bigg_models_data), a genome-scale metabolic model of an organism or community that the file does not name: 3 reactions and 3 genes.

reaction | equation | compartment | EC | gene rule | PMID
glutaminase | H2O + L-Glutamine -> L-Glutamate + Ammonium | cytosol | 1.4.1.13, 1.4.7.1, 3.5.1.2 | YPO1939 | -
glutamate dehydrogenase (NADP) | L-Glutamate + NADP+ + H2O <-> Ammonium + NADPH + H+ + 2-Oxoglutarate | cytosol | 1.4.1.13, 1.4.1.3, 1.4.1.4 | YPO3971 | -
glutaminase | L-Glutamine + H2O -> Ammonium + L-Glutamate | periplasm | 1.4.1.13, 1.4.7.1, 3.5.1.2 | YPO2161 | -

Subsystem: Glutamate Metabolism